One subsystem of Gut microbiome atlas model msp_0446c, a genome-scale metabolic model of Oribacterium sinus (metagenomic species pangenome msp_0446c): 5 reactions.
The model file names no subsystems; reactions are grouped by the subsystem or pathway that their identifiers have in BiGG, VMH, KEGG or MetaCyc, so a group may be only a fragment of its pathway.

1. Chloroacetaldehyde:NAD+ oxidoreductase, EC 1.2.1.3
   H2O + NAD + 2-Chloroethanal => NADH + 2 H+ + Chloroacetic acid  (cytosol)

2. trans-3-Chloro-2-propene-1-ol:NAD+ oxidoreductase, EC 1.1.1.1
   NAD + trans-3-Chloro-2-propene-1-ol <=> NADH + H+ + 3-Chloroallyl aldehyde  (cytosol)

3. rxn03552, EC 1.2.1.3
   H2O + 3-Chloroallyl aldehyde => 3 H+ + trans-3-Chloroacrylic acid  (cytosol)

4. cis-3-Chloro-2-propene-1-ol:NAD+ oxidoreductase, EC 1.1.1.1
   NAD + cis-3-Chloro-2-propene-1-ol <=> NADH + H+ + cis-3-Chloroallyl aldehyde  (cytosol)

5. rxn06890, EC 1.2.1.3
   H2O + cis-3-Chloroallyl aldehyde => 3 H+ + cis-3-Chloroacrylic acid  (cytosol)

Subsystem: Chloroalkane and chloroalkene degradation